iJO1366_AC (Don86/mlardelli-zfin): Arginine and Proline Metabolism
Organism: Escherichia coli str. K-12 substr. MG1655
40 reactions and 41 genes.

1. acetylornithine deacetylase, EC 3.5.1.16
   N2-Acetyl-L-ornithine + H2O => Acetate + Ornithine  (cytosol)
   Genes: argE

2. ornithine carbamoyltransferase, EC 2.1.3.3
   Carbamoyl phosphate + Ornithine <=> L-Citrulline + H+ + Phosphate  (cytosol)
   Genes: argI or argF

3. argininosuccinate synthase, EC 6.3.4.5
   L-Aspartate + ATP + L-Citrulline => AMP + N(omega)-(L-Arginino)succinate + H+ + Diphosphate  (cytosol)
   Genes: argG

4. argininosuccinate lyase, EC 4.3.2.1
   N(omega)-(L-Arginino)succinate <=> L-Arginine + Fumarate  (cytosol)
   Genes: argH

5. arginine decarboxylase, EC 4.1.1.19
   L-Arginine + H+ => Agmatine + CO2  (cytosol)
   Genes: adiA

6. agmatinase, EC 3.5.3.11
   Agmatine + H2O => Putrescine + Urea  (cytosol)
   Genes: speB

7. Putrescine Transaminase, EC 2.6.1.29
   2-Oxoglutarate + Putrescine => 4-Aminobutanal + L-Glutamate  (cytosol)
   Genes: patA

8. Aminobutyraldehyde dehydrogenase, EC 1.2.1.19
   4-Aminobutanal + H2O + NAD+ => 4-Aminobutanoate + 2 H+ + NADH  (cytosol)
   Genes: patD

9. 4-aminobutyrate transaminase, EC 2.6.1.19
   4-Aminobutanoate + 2-Oxoglutarate => L-Glutamate + Succinic semialdehyde  (cytosol)
   Genes: gabT or puuE

10. N-acetylglutamate synthase, EC 2.3.1.1
   Acetyl-CoA + L-Glutamate => N-Acetyl-L-glutamate + CoA + H+  (cytosol)
   Genes: argA

11. acetylglutamate kinase, EC 2.7.2.8
   N-Acetyl-L-glutamate + ATP => N-Acetyl-L-glutamyl 5-phosphate + ADP  (cytosol)
   Genes: argB

12. N-acetyl-g-glutamyl-phosphate reductase, EC 1.2.1.38
   N-Acetyl-L-glutamate 5-semialdehyde + NADP+ + Phosphate <=> N-Acetyl-L-glutamyl 5-phosphate + H+ + NADPH  (cytosol)
   Genes: argC

13. acetylornithine transaminase, EC 2.6.1.11
   N2-Acetyl-L-ornithine + 2-Oxoglutarate <=> N-Acetyl-L-glutamate 5-semialdehyde + L-Glutamate  (cytosol)
   Genes: astC or argD

14. N-acetylornithine deacetylase
   N-Acetyl-L-glutamate 5-semialdehyde + H2O => Acetate + L-Glutamate 5-semialdehyde  (cytosol)
   Genes: argE

15. L-glutamate 5-semialdehyde dehydratase (spontaneous)
   L-Glutamate 5-semialdehyde => 1-Pyrroline-5-carboxylate + H+ + H2O  (cytosol)
   Genes: none (spontaneous)

16. 1-pyrroline-5-carboxylate dehydrogenase, EC 1.5.1.12
   1-Pyrroline-5-carboxylate + 2 H2O + NAD+ => L-Glutamate + H+ + NADH  (cytosol)
   Genes: putA

17. glutamate 5-kinase, EC 2.7.2.11
   ATP + L-Glutamate => ADP + L-Glutamate 5-phosphate  (cytosol)
   Genes: proB

18. glutamate-5-semialdehyde dehydrogenase, EC 1.2.1.41
   L-Glutamate 5-phosphate + H+ + NADPH => L-Glutamate 5-semialdehyde + NADP+ + Phosphate  (cytosol)
   Genes: proA

19. pyrroline-5-carboxylate reductase, EC 1.5.1.2
   1-Pyrroline-5-carboxylate + 2 H+ + NADPH => NADP+ + L-Proline  (cytosol)
   Genes: proC

20. Proline dehydrogenase, EC 1.5.99.8
   FAD + L-Proline => 1-Pyrroline-5-carboxylate + FADH2 + H+  (cytosol)
   Genes: putA

21. gamma-hydroxybutyrate dehydrogenase (NADH), EC 1.1.1.61
   H+ + NADH + Succinic semialdehyde <=> gamma-hydroxybutyrate + NAD+  (cytosol)
   Genes: yihU

22. succinate-semialdehyde dehydrogenase (NAD), EC 1.2.1.24
   H2O + NAD+ + Succinic semialdehyde => 2 H+ + NADH + Succinate  (cytosol)
   Genes: sad

23. succinate-semialdehyde dehydrogenase (NADP), EC 1.2.1.16
   H2O + NADP+ + Succinic semialdehyde => 2 H+ + NADPH + Succinate  (cytosol)
   Genes: gabD or sad

24. spermidine synthase, EC 2.5.1.16
   S-Adenosylmethioninamine + Putrescine => 5-Methylthioadenosine + H+ + Spermidine  (cytosol)
   Genes: speE

25. methylthioadenosine nucleosidase, EC 3.2.2.16
   5-Methylthioadenosine + H2O => 5-Methylthio-D-ribose + Adenine  (cytosol)
   Genes: mtn

26. Glutathionylspermidine synthetase, EC 6.3.1.8
   ATP + Reduced glutathione + Spermidine => ADP + Glutathionylspermidine + H+ + Phosphate  (cytosol)
   Genes: gss

27. Glutathionylspermidine amidase, EC 3.5.1.78
   Glutathionylspermidine + H2O => Reduced glutathione + Spermidine  (cytosol)
   Genes: gss

28. Spermidine acetyltransferase, EC 2.3.1.57
   Acetyl-CoA + Spermidine => N1-Acetylspermidine + CoA + H+  (cytosol)
   Genes: speG

29. Spermidine acetyltransferase (N8), EC 2.3.1.57
   Acetyl-CoA + Spermidine => CoA + H+ + N8-Acetylspermidine  (cytosol)
   Genes: speG

30. Arginine succinyltransferase, EC 2.3.1.109
   L-Arginine + Succinyl-CoA => CoA + H+ + N2-Succinyl-L-arginine  (cytosol)
   Genes: astA

31. Succinylarginine dihydrolase, EC 2.6.1.69
   2 H+ + 2 H2O + N2-Succinyl-L-arginine => CO2 + 2 Ammonium + N2-Succinyl-L-ornithine  (cytosol)
   Genes: astB

32. Succinylornithine transaminase, EC 2.6.1.81
   2-Oxoglutarate + N2-Succinyl-L-ornithine => L-Glutamate + N2-Succinyl-L-glutamate 5-semialdehyde  (cytosol)
   Genes: astC

33. Succinylglutamic semialdehyde dehydrogenase, EC 1.2.1.71
   H2O + NAD+ + N2-Succinyl-L-glutamate 5-semialdehyde => 2 H+ + NADH + N2-Succinyl-L-glutamate  (cytosol)
   Genes: astD

34. Succinylglutamate desuccinylase, EC 3.5.1.96
   H2O + N2-Succinyl-L-glutamate => L-Glutamate + Succinate  (cytosol)
   Genes: astE

35. Ornithine Decarboxylase, EC 4.1.1.17
   H+ + Ornithine => CO2 + Putrescine  (cytosol)
   Genes: speC or speF

36. adenosylmethionine decarboxylase, EC 4.1.1.50
   S-Adenosyl-L-methionine + H+ => S-Adenosylmethioninamine + CO2  (cytosol)
   Genes: speD

37. aminopropylcadaverine synthase, EC 2.5.1.16
   1,5-Diaminopentane + S-Adenosylmethioninamine => 5-Methylthioadenosine + H+ + N-3-aminopropyl-1,5-diaminopentane  (cytosol)
   Genes: speE

38. aminopeptidase (pro-gly), EC 3.4.11.2
   H2O + L-Prolinylglycine => Glycine + L-Proline  (cytosol)
   Genes: pepA or pepD or pepB or pepN

39. arginine decarboxylase, EC 4.1.1.19
   L-Arginine + H+ => Agmatine + CO2  (periplasm)
   Genes: speA

40. carbamoyl-phosphate synthase (glutamine-hydrolysing), EC 6.3.5.5
   2 ATP + L-Glutamine + H2O + Bicarbonate => 2 ADP + Carbamoyl phosphate + L-Glutamate + 2 H+ + Phosphate  (cytosol)
   Genes: carA and carB